Pathway: Fructose and mannose metabolism - Anaplasma marginale Dawn
KEGG pathway amw00051
Organism: Anaplasma marginale Dawn (Prokaryotes > Bacteria > Alphaproteobacteria > Anaplasma)
Projected from a reference pathway through KEGG orthologs, so not all of it need apply to this organism.
Class: Metabolism > Carbohydrate metabolism

Reactions
* D-Fructose 1,6-bisphosphate => D-Fructose 6-phosphate. D-Fructose 1,6-bisphosphate + H2O <=> D-Fructose 6-phosphate + Orthophosphate (R00762, EC 3.1.3.11). Catalysed by fructose-1,6-bisphosphatase II: glpX (U370_03670).
* D-Fructose 1,6-bisphosphate <=> D-Glyceraldehyde 3-phosphate. D-Fructose 1,6-bisphosphate <=> Glycerone phosphate + D-Glyceraldehyde 3-phosphate (R01068, EC 4.1.2.13). Catalysed by fructose-bisphosphate aldolase, class I: U370_04455.
* D-Glyceraldehyde 3-phosphate <=> Glycerone phosphate (R01015, EC 5.3.1.1). Catalysed by triosephosphate isomerase (TIM): U370_02125.
* D-Fructose 1-phosphate <=> Glycerone phosphate + D-Glyceraldehyde (R02568, EC 4.1.2.13). Catalysed by fructose-bisphosphate aldolase, class I: U370_04455.
* D-Allose 6-phosphate <=> D-Allulose 6-phosphate (R09030, EC 5.3.1.6). Catalysed by ribose 5-phosphate isomerase B: U370_02170.
